A KEGG organism pathway
Organism: Wolbachia endosymbiont strain TRS of Brugia malayi (Prokaryotes > Bacteria > Alphaproteobacteria > Wolbachia)
Derived from the reference map by orthology, which does not show that the pathway is active here.

[Reactions]
  Phenol => 4-Hydroxybenzoate. 4-Hydroxybenzoate <=> Phenol + CO2 (R01238, EC 4.1.1.61). Catalysed by flavin prenyltransferase: Wbm0072.

The pathway described above: Degradation of aromatic compounds - Wolbachia endosymbiont strain TRS of Brugia malayi
KEGG pathway wbm01220
Class: Pathway map
